Synechocystis sp. PCC 6803_GCF_000009725.1.seed (wupeng1998/PEAR): Nitrogen metabolism
Organism: Synechocystis sp. PCC 6803
5 reactions and 5 genes.
The model file names no subsystems; reactions are grouped by the subsystem or pathway that their identifiers have in BiGG, VMH, KEGG or MetaCyc, so a group may be only a fragment of its pathway.

1. carbonate hydro-lyase (carbon-dioxide-forming) (rxn00102_c0), EC 4.2.1.1
   H+ + H2CO3 <-> H2O + CO2  (cytosol)
   Genes: WP_041426032.1 or WP_010872789.1

2. Ammonia:ferredoxin oxidoreductase (rxn05893_c0), EC 1.7.7.1
   2 H2O + NH3 + 6 Oxidizedferredoxin <-> 8 H+ + Nitrite + 6 Reducedferredoxin  (cytosol)
   Genes: WP_010873675.1

3. ammonium-hydroxide:NADP+ oxidoreductase (rxn00568_c0), EC 1.6.6.-, 1.7.1.15, 1.7.1.4
   3 NADH + 5 H+ + Nitrite -> 2 H2O + 3 NAD + NH3  (cytosol)
   Genes: WP_010872118.1

4. Cyanate C-N-lyase (rxn02529_c0), EC 4.2.1.104
   H+ + H2CO3 + Cyanate <-> CO2 + Carbamate  (cytosol)
   Genes: WP_010873676.1

5. carbamate hydro-lyase (rxn05064_c0), EC 3.5.1.110, 4.2.1.104
   2 H+ + Carbamate -> CO2 + NH3  (cytosol)

Genes: WP_010872118.1, WP_041426032.1, WP_010872789.1, WP_010873675.1, WP_010873676.1